One subsystem of Arnold2014_fum2_Cold_Loopless_Cyclic_Nmin (HAHerrmann/FluxSamplingCol0Fum2), a genome-scale metabolic model of Arabidopsis thaliana: 3 reactions and 10 genes.

1. TP isomerase, EC 5.3.1.1
   Glyceraldehyde 3-phosphate <-> Dihydroxyacetone phosphate  (cytosol)
   Genes: 2*(TPI or TIM)

2. FBP aldolase, EC 4.1.2.13
   Glyceraldehyde 3-phosphate + Dihydroxyacetone phosphate <-> Fructose 1,6-bisphosphate  (cytosol)
   Genes: 4*(FBA7 or FBA5 or FBA8 or FBA6 or FBA4)

3. FBPase_c, EC 3.1.3.11
   H2O, water + Fructose 1,6-bisphosphate -> Orthophosphate + Fructose 6-phosphate  (cytosol)
   Genes: 4*(FBP) Closed in the default model.

Subsystem: sucrose synthesis, gluconeogenesis, glycolysis